One subsystem of EMBL GEMs Borreliella bissettii DN127, a genome-scale metabolic model of Borreliella bissettii DN127: 11 reactions and 4 genes.
The model file names no subsystems; reactions are grouped by the subsystem or pathway that their identifiers have in BiGG, VMH, KEGG or MetaCyc, so a group may be only a fragment of its pathway.

reaction | equation | compartment | EC | gene rule | PMID
Murein D,D-carboxypeptidase (murein5p3p) (periplasm) | H2O + Two linked disacharide pentapeptide and tripeptide murein units (uncrosslinked, middle of chain) → D-Alanine + Two linked disacharide tetrapeptide and tripeptide murein units (uncrosslinked, middle of chain) | periplasm | 3.4.16.4 | WP_014023821.1 | -
Murein polymerizing transglycosylase | 2 Undecaprenyl-diphospho-N-acetylmuramoyl-(N-acetylglucosamine)-L-ala-D-glu-meso-2,6-diaminopimeloyl-D-ala-D-ala [cytosol] → 2 H+ [cytosol] + 2 Undecaprenyl diphosphate [cytosol] + Two linked disacharide pentapeptide murein units (uncrosslinked, middle of chain) [periplasm] | several | - | WP_014023393.1 or WP_014023940.1 | -
Murein crosslinking transpeptidase 1A:(A2pm->D-ala) (periplasm) | Two linked disacharide pentapeptide murein units (uncrosslinked, middle of chain) → D-Alanine + Two disacharide linked murein units, pentapeptide crosslinked tetrapeptide (A2pm->D-ala) (middle of chain) | periplasm | - | WP_044054977.1 | -
Murein D,D-carboxypeptidase (murein5px4p) (periplasm) | H2O + Two disacharide linked murein units, pentapeptide crosslinked tetrapeptide (A2pm->D-ala) (middle of chain) → D-Alanine + Two disacharide linked murein units, tetrapeptide corsslinked tetrapeptide (A2pm->D-ala) (middle of chain) | periplasm | 3.4.16.4 | WP_014023821.1 | -
Murein crosslinking transpeptidase 1B:(A2pm->A2pm) (periplasm) | Two linked disacharide pentapeptide murein units (uncrosslinked, middle of chain) → D-Alanyl-D-alanine + Two disacharide linked murein units, pentapeptide corsslinked tripeptide (A2pm->A2pm) (middle of chain) | periplasm | - | WP_044054977.1 | -
Murein L,D-carboxypeptidase (murein5px3p) (periplasm) | H2O + Two disacharide linked murein units, pentapeptide corsslinked tripeptide (A2pm->A2pm) (middle of chain) → D-Alanyl-D-alanine + Two disacharide linked murein units, tripeptide crosslinked tripeptide (A2pm->A2pm) (middle of chain) | periplasm | 3.4.17.13 | - | -
Murein D,D-carboxypeptidase (murein5p5p) (periplasm) | H2O + Two linked disacharide pentapeptide murein units (uncrosslinked, middle of chain) → D-Alanine + Two linked disacharide pentapeptide and tetrapeptide murein units (uncrosslinked, middle of chain) | periplasm | 3.4.16.4 | WP_014023821.1 | -
Murein D,D-carboxypeptidase (murein5p4p) (periplasm) | H2O + Two linked disacharide pentapeptide and tetrapeptide murein units (uncrosslinked, middle of chain) → D-Alanine + Two linked disacharide tetrapeptide murein units (uncrosslinked, middle of chain) | periplasm | 3.4.16.4 | WP_014023821.1 | -
Murein polymerizing transglycosylase 2 (three linked units) | Undecaprenyl-diphospho-N-acetylmuramoyl-(N-acetylglucosamine)-L-ala-D-glu-meso-2,6-diaminopimeloyl-D-ala-D-ala [cytosol] + Two linked disacharide pentapeptide murein units (uncrosslinked, middle of chain) [periplasm] → H+ [cytosol] + Undecaprenyl diphosphate [cytosol] + Three linked disacharide pentapeptide murein units (uncrosslinked, middle of chain) [periplasm] | several | - | - | -
Murein crosslinking transpeptidase 1A:(A2pm->D-ala) (periplasm) | Three linked disacharide pentapeptide murein units (uncrosslinked, middle of chain) → 2 D-Alanine + Three disacharide linked murein units (pentapeptide crosslinked tetrapeptide (A2pm->D-ala) tetrapeptide corsslinked tetrapeptide (A2pm->D-ala)) (middle of chain) | periplasm | - | WP_044054977.1 | -
Murein D,D-carboxypeptidase (murein5px4px4p) (periplasm) | H2O + Three disacharide linked murein units (pentapeptide crosslinked tetrapeptide (A2pm->D-ala) tetrapeptide corsslinked tetrapeptide (A2pm->D-ala)) (middle of chain) → D-Alanine + Three disacharide linked murein units (tetrapeptide crosslinked tetrapeptide (A2pm->D-ala) & tetrapeptide corsslinked tetrapeptide (A2pm->D-ala)) (middle of chain) | periplasm | 3.4.16.4 | WP_014023821.1 | -

Genes: WP_044054977.1, WP_014023821.1, WP_014023393.1, WP_014023940.1

Subsystem: Murein Biosynthesis